L-cysteine biosynthesis I in an organism or community that the file does not name
Subsystem of C_difficile_630 (cumbof/muODE), a genome-scale metabolic model of an organism or community that the file does not name. It holds 6 reactions and 5 genes.

- Acetyl-CoA + L-Serine -> CoA + O-Acetyl-L-serine in the cytosol. acetyl-CoA:L-serine O-acetyltransferase (EC 2.3.1.30), encoded by NC_009089_1_1644.
- O-Acetyl-L-serine + H2S -> Acetate + L-Cysteine in the cytosol. O3-acetyl-L-serine:hydrogen-sulfide 2-amino-2-carboxyethyltransferase (EC 2.5.1.47), encoded by NC_009089_1_1643 or NC_009089_1_1720.
- O-Acetyl-L-serine + H2S2O3 <-> H+ + Acetate + S-sulfocysteine in the cytosol. O3-Acetyl-L-serine acetate-lyase (adding hydrogen sulfide) (EC 2.5.1.47), encoded by NC_009089_1_1643 or NC_009089_1_1720.
- O-Acetyl-L-serine + Selenide <-> H+ + Acetate + L-Selenocysteine in the cytosol. cysteine synthase (Selenide) (EC 2.5.1.47), encoded by NC_009089_1_1643 or NC_009089_1_1720.
- O-Acetyl-L-serine + Selenide -> H+ + Acetate + Selenocysteine in the cytosol. O3-Acetyl-L-serine acetate-lyase (adding hydrogen sulfide) (EC 2.5.1.47), encoded by NC_009089_1_1643 or NC_009089_1_1720.
- O-Acetyl-L-serine + H2S2O3 + trdrd -> H+ + Acetate + L-Cysteine + Sulfite + trdox in the cytosol. O3-acetyl-L-serine:thiosulfate 2-amino-2-carboxyethyltransferase (reducing, L-cysteine-forming) (EC 2.5.1.49), encoded by NC_009089_1_1643 or NC_009089_1_1720 or NC_009089_1_1890 or NC_009089_1_3710.

Genes: NC_009089_1_1644, NC_009089_1_1643, NC_009089_1_1720, NC_009089_1_1890, NC_009089_1_3710